One subsystem of BT (cumbof/muODE), a genome-scale metabolic model of an organism or community that the file does not name: 62 reactions and 15 genes.

1. ATP:D-fructose 6-phosphotransferase, EC 2.7.1.1, 2.7.1.2
   ATP + D-Fructose → H+ + ADP + D-fructose-6-phosphate  (cytosol)
   Genes: CP092641_1_348

2. ATP:D-fructose-6-phosphate 1-phosphotransferase, EC 2.7.1.11
   ATP + D-fructose-6-phosphate → H+ + ADP + D-fructose-1,6-bisphosphate  (cytosol)
   Genes: CP092641_1_1239 or CP092641_1_3832 or CP092641_1_4811

3. D-fructose-1,6-bisphosphate D-glyceraldehyde-3-phosphate-lyase (glycerone-phosphate-forming), EC 4.1.2.13
   D-fructose-1,6-bisphosphate ⇌ Glycerone-phosphate + Glyceraldehyde3-phosphate  (cytosol)
   Genes: CP092641_1_3836 or CP092641_1_4397 or CP092641_1_4430

4. Sedoheptulose 1,7-bisphosphate D-glyceraldehyde-3-phosphate-lyase, EC 4.1.2.13
   Sedoheptulose 1,7-bisphosphate ⇌ Glycerone-phosphate + D-Erythrose4-phosphate  (cytosol)
   Genes: CP092641_1_3836 or CP092641_1_4397 or CP092641_1_4430

5. D-Fructose 1-phosphate D-glyceraldehyde-3-phosphate-lyase, EC 4.1.2.13
   D-fructose-1-phosphate ⇌ Glycerone-phosphate + D-Glyceraldehyde  (cytosol)
   Genes: CP092641_1_3836 or CP092641_1_4397 or CP092641_1_4430

6. beta-D-fructose-1,6-bisphosphate D-glyceraldehyde-3-phosphate-lyase (glycerone-phosphate-forming), EC 4.1.2.13
   1,6-di-O-phosphonato-beta-D-fructofuranose ⇌ Glycerone-phosphate + Glyceraldehyde3-phosphate  (cytosol)
   Genes: CP092641_1_3836 or CP092641_1_4397 or CP092641_1_4430

7. CTP:D-fructose-6-phosphate 1-phosphotransferase, EC 2.7.1.11
   CTP + D-fructose-6-phosphate → H+ + CDP + D-fructose-1,6-bisphosphate  (cytosol)
   Genes: CP092641_1_1239 or CP092641_1_3832 or CP092641_1_4811

8. UTP:D-fructose-6-phosphate 1-phosphotransferase, EC 2.7.1.11
   UTP + D-fructose-6-phosphate → H+ + UDP + D-fructose-1,6-bisphosphate  (cytosol)
   Genes: CP092641_1_1239 or CP092641_1_3832 or CP092641_1_4811

9. ITP:D-fructose-6-phosphate 1-phosphotransferase, EC 2.7.1.11
   ITP + D-fructose-6-phosphate → H+ + IDP + D-fructose-1,6-bisphosphate  (cytosol)
   Genes: CP092641_1_1239 or CP092641_1_3832 or CP092641_1_4811

10. D-glucose-6-phosphate aldose-ketose-isomerase, EC 5.3.1.9
   D-glucose-6-phosphate ⇌ D-fructose-6-phosphate  (cytosol)
   Genes: CP092641_1_1111 or CP092641_1_2006 or CP092641_1_4873

11. beta-D-Glucose 6-phosphate ketol-isomerase, EC 5.3.1.9
   beta-D-Glucose 6-phosphate ⇌ D-fructose-6-phosphate  (cytosol)
   Genes: CP092641_1_1111 or CP092641_1_2006 or CP092641_1_4873

12. ITP:D-fructose 6-phosphotransferase, EC 2.7.1.1, 2.7.1.2
   D-Fructose + ITP → H+ + IDP + D-fructose-6-phosphate  (cytosol)
   Genes: CP092641_1_348

13. dATP:D-fructose 6-phosphotransferase, EC 2.7.1.1, 2.7.1.2
   D-Fructose + dATP → H+ + D-fructose-6-phosphate + dADP  (cytosol)
   Genes: CP092641_1_348

14. ATP:D-mannose 6-phosphotransferase, EC 2.7.1.1, 2.7.1.2
   ATP + D-Mannose → H+ + ADP + D-mannose-6-phosphate  (cytosol)
   Genes: CP092641_1_348

15. ITP:D-mannose 6-phosphotransferase, EC 2.7.1.1, 2.7.1.2
   ITP + D-Mannose → H+ + IDP + D-mannose-6-phosphate  (cytosol)
   Genes: CP092641_1_348

16. dATP:D-mannose 6-phosphotransferase, EC 2.7.1.1, 2.7.1.2
   dATP + D-Mannose → H+ + dADP + D-mannose-6-phosphate  (cytosol)
   Genes: CP092641_1_348

17. ATP:beta-D-glucose 6-phosphotransferase, EC 2.7.1.1, 2.7.1.2
   beta-D-Glucose + ATP → H+ + ADP + beta-D-Glucose 6-phosphate  (cytosol)
   Genes: CP092641_1_348

18. alpha-D-Glucose 6-phosphate ketol-isomerase, EC 5.3.1.9
   D-glucose-6-phosphate ⇌ beta-D-Glucose 6-phosphate  (cytosol)
   Genes: CP092641_1_1111 or CP092641_1_2006 or CP092641_1_4873

19. ATP:Sedoheptulose 7-phosphate 1-phosphotransferase, EC 2.7.1.11
   ATP + Sedoheptulose7-phosphate → H+ + ADP + Sedoheptulose 1,7-bisphosphate  (cytosol)
   Genes: CP092641_1_1239 or CP092641_1_3832 or CP092641_1_4811

20. CTP:Sedoheptulose 7-phosphate 1-phosphotransferase, EC 2.7.1.11
   CTP + Sedoheptulose7-phosphate → H+ + CDP + Sedoheptulose 1,7-bisphosphate  (cytosol)
   Genes: CP092641_1_1239 or CP092641_1_3832 or CP092641_1_4811

21. UTP:Sedoheptulose 7-phosphate 1-phosphotransferase, EC 2.7.1.11
   UTP + Sedoheptulose7-phosphate → H+ + UDP + Sedoheptulose 1,7-bisphosphate  (cytosol)
   Genes: CP092641_1_1239 or CP092641_1_3832 or CP092641_1_4811

22. ITP:Sedoheptulose 7-phosphate 1-phosphotransferase, EC 2.7.1.11
   ITP + Sedoheptulose7-phosphate → H+ + IDP + Sedoheptulose 1,7-bisphosphate  (cytosol)
   Genes: CP092641_1_1239 or CP092641_1_3832 or CP092641_1_4811

23. ATP:D-glucosamine 6-phosphotransferase, EC 2.7.1.1, 2.7.1.2
   ATP + GLUM → H+ + ADP + D-Glucosamine phosphate  (cytosol)
   Genes: CP092641_1_348

24. ITP:D-glucosamine 6-phosphotransferase, EC 2.7.1.1, 2.7.1.2
   ITP + GLUM → H+ + IDP + D-Glucosamine phosphate  (cytosol)
   Genes: CP092641_1_348

25. dATP:D-glucosamine 6-phosphotransferase, EC 2.7.1.1, 2.7.1.2
   dATP + GLUM → H+ + D-Glucosamine phosphate + dADP  (cytosol)
   Genes: CP092641_1_348

26. ATP:D-hexose 6-phosphotransferase, EC 2.7.1.1, 2.7.1.2
   ATP + D-Hexose → ADP + D-Hexose 6-phosphate  (cytosol)
   Genes: CP092641_1_348

27. ITP:D-hexose 6-phosphotransferase, EC 2.7.1.1, 2.7.1.2
   ITP + D-Hexose → IDP + D-Hexose 6-phosphate  (cytosol)
   Genes: CP092641_1_348

28. dATP:D-hexose 6-phosphotransferase, EC 2.7.1.1, 2.7.1.2
   dATP + D-Hexose → dADP + D-Hexose 6-phosphate  (cytosol)
   Genes: CP092641_1_348

29. ATP:D-hexose 6-phosphotransferase, EC 2.7.1.1, 2.7.1.2
   ATP + Sorbitol → H+ + ADP + Sorbitol 6-phosphate  (cytosol)
   Genes: CP092641_1_348

30. ITP:D-hexose 6-phosphotransferase, EC 2.7.1.1, 2.7.1.2
   ITP + Sorbitol → H+ + IDP + Sorbitol 6-phosphate  (cytosol)
   Genes: CP092641_1_348

31. dATP:D-hexose 6-phosphotransferase, EC 2.7.1.1, 2.7.1.2
   dATP + Sorbitol → H+ + dADP + Sorbitol 6-phosphate  (cytosol)
   Genes: CP092641_1_348

32. ATP:D-tagatose-6-phosphate 1-phosphotransferase, EC 2.7.1.11
   ATP + D-Tagatose 6-phosphate → H+ + ADP + D-Tagatose 1,6-biphosphate  (cytosol)
   Genes: CP092641_1_1239 or CP092641_1_3832 or CP092641_1_4811

33. CTP:D-Tagatose 6-phosphate 1-phosphotransferase, EC 2.7.1.11
   CTP + D-Tagatose 6-phosphate → H+ + CDP + D-Tagatose 1,6-biphosphate  (cytosol)
   Genes: CP092641_1_1239 or CP092641_1_3832 or CP092641_1_4811

34. UTP:D-Tagatose 6-phosphate 1-phosphotransferase, EC 2.7.1.11
   UTP + D-Tagatose 6-phosphate → H+ + UDP + D-Tagatose 1,6-biphosphate  (cytosol)
   Genes: CP092641_1_1239 or CP092641_1_3832 or CP092641_1_4811

35. ITP:D-Tagatose 6-phosphate 1-phosphotransferase, EC 2.7.1.11
   ITP + D-Tagatose 6-phosphate → H+ + IDP + D-Tagatose 1,6-biphosphate  (cytosol)
   Genes: CP092641_1_1239 or CP092641_1_3832 or CP092641_1_4811

36. D-glucose transport in via proton symport
   H+ [extracellular space] + D-Glucose [extracellular space] → H+ [cytosol] + D-Glucose [cytosol]
   Genes: CP092641_1_1504 or CP092641_1_2301 or CP092641_1_3051 or CP092641_1_3065 or CP092641_1_673

37. ATP:D-glucose 6-phosphotransferase, EC 2.7.1.1, 2.7.1.2
   D-Glucose + ATP → H+ + ADP + D-glucose-6-phosphate  (cytosol)
   Genes: CP092641_1_348

38. ITP:D-glucose 6-phosphotransferase, EC 2.7.1.1, 2.7.1.2
   D-Glucose + ITP → H+ + D-glucose-6-phosphate + IDP  (cytosol)
   Genes: CP092641_1_348

39. dATP:D-glucose 6-phosphotransferase, EC 2.7.1.1, 2.7.1.2
   D-Glucose + dATP → H+ + D-glucose-6-phosphate + dADP  (cytosol)
   Genes: CP092641_1_348

40. ITP:D-glucose 6-phosphotransferase, EC 2.7.1.1, 2.7.1.2
   ITP + ALPHA-D-GLUCOSE → H+ + IDP + 6-O-phosphonato-alpha-D-glucopyranose  (cytosol)
   Genes: CP092641_1_348

41. alpha-D-Glucose 6-phosphate ketol-isomerase, EC 5.3.1.9
   6-O-phosphonato-alpha-D-glucopyranose ⇌ 6-O-phosphonato-beta-D-fructofuranose  (cytosol)
   Genes: CP092641_1_1111 or CP092641_1_2006 or CP092641_1_4873

42. CTP:D-fructose-6-phosphate 1-phosphotransferase, EC 2.7.1.11
   CTP + 6-O-phosphonato-beta-D-fructofuranose → H+ + CDP + 1,6-di-O-phosphonato-beta-D-fructofuranose  (cytosol)
   Genes: CP092641_1_1239 or CP092641_1_3832 or CP092641_1_4811

43. UTP:D-fructose-6-phosphate 1-phosphotransferase, EC 2.7.1.11
   UTP + 6-O-phosphonato-beta-D-fructofuranose → H+ + UDP + 1,6-di-O-phosphonato-beta-D-fructofuranose  (cytosol)
   Genes: CP092641_1_1239 or CP092641_1_3832 or CP092641_1_4811

44. ITP:D-fructose-6-phosphate 1-phosphotransferase, EC 2.7.1.11
   ITP + 6-O-phosphonato-beta-D-fructofuranose → H+ + IDP + 1,6-di-O-phosphonato-beta-D-fructofuranose  (cytosol)
   Genes: CP092641_1_1239 or CP092641_1_3832 or CP092641_1_4811

45. ATP:D-fructose-6-phosphate 1-phosphotransferase, EC 2.7.1.11
   ATP + 6-O-phosphonato-beta-D-fructofuranose → H+ + ADP + 1,6-di-O-phosphonato-beta-D-fructofuranose  (cytosol)
   Genes: CP092641_1_1239 or CP092641_1_3832 or CP092641_1_4811

46. ITP:D-glucose 6-phosphotransferase, EC 2.7.1.1, 2.7.1.2
   beta-D-Glucose + ITP → H+ + IDP + beta-D-Glucose 6-phosphate  (cytosol)
   Genes: CP092641_1_348

47. ATP:D-fructose 6-phosphotransferase, EC 2.7.1.1, 2.7.1.2
   ATP + D-Fructose → H+ + ADP + 6-O-phosphonato-beta-D-fructofuranose  (cytosol)
   Genes: CP092641_1_348

48. ITP:D-fructose 6-phosphotransferase, EC 2.7.1.1, 2.7.1.2
   D-Fructose + ITP → H+ + IDP + 6-O-phosphonato-beta-D-fructofuranose  (cytosol)
   Genes: CP092641_1_348

49. dATP:D-glucose 6-phosphotransferase, EC 2.7.1.1, 2.7.1.2
   dATP + ALPHA-D-GLUCOSE → H+ + dADP + 6-O-phosphonato-alpha-D-glucopyranose  (cytosol)
   Genes: CP092641_1_348

50. dATP:D-glucose 6-phosphotransferase, EC 2.7.1.1, 2.7.1.2
   beta-D-Glucose + dATP → H+ + dADP + beta-D-Glucose 6-phosphate  (cytosol)
   Genes: CP092641_1_348

51. dATP:D-fructose 6-phosphotransferase, EC 2.7.1.1, 2.7.1.2
   D-Fructose + dATP → H+ + dADP + 6-O-phosphonato-beta-D-fructofuranose  (cytosol)
   Genes: CP092641_1_348

52. ATP:D-mannose 6-phosphotransferase, EC 2.7.1.1, 2.7.1.2
   ATP + ALPHA-D-MANNOSE → H+ + ADP + D-mannose-6-phosphate  (cytosol)
   Genes: CP092641_1_348

53. ATP:D-mannose 6-phosphotransferase, EC 2.7.1.1, 2.7.1.2
   ATP + beta-D-Mannose → H+ + ADP + D-mannose-6-phosphate  (cytosol)
   Genes: CP092641_1_348

54. ITP:D-mannose 6-phosphotransferase, EC 2.7.1.1, 2.7.1.2
   ITP + ALPHA-D-MANNOSE → H+ + IDP + D-mannose-6-phosphate  (cytosol)
   Genes: CP092641_1_348

55. ITP:D-mannose 6-phosphotransferase, EC 2.7.1.1, 2.7.1.2
   ITP + beta-D-Mannose → H+ + IDP + D-mannose-6-phosphate  (cytosol)
   Genes: CP092641_1_348

56. dATP:D-mannose 6-phosphotransferase, EC 2.7.1.1, 2.7.1.2
   dATP + ALPHA-D-MANNOSE → H+ + dADP + D-mannose-6-phosphate  (cytosol)
   Genes: CP092641_1_348

57. dATP:D-mannose 6-phosphotransferase, EC 2.7.1.1, 2.7.1.2
   dATP + beta-D-Mannose → H+ + dADP + D-mannose-6-phosphate  (cytosol)
   Genes: CP092641_1_348

58. ATP:alpha-D-glucose 6-phosphotransferase, EC 2.7.1.1, 2.7.1.2
   ATP + ALPHA-D-GLUCOSE → H+ + ADP + 6-O-phosphonato-alpha-D-glucopyranose  (cytosol)
   Genes: CP092641_1_348

59. ATP:D-glucosamine 6-phosphotransferase, EC 2.7.1.1, 2.7.1.2
   ATP + beta-D-Glucosamine → H+ + ADP + D-Glucosamine phosphate  (cytosol)
   Genes: CP092641_1_348

60. ITP:D-glucosamine 6-phosphotransferase, EC 2.7.1.1, 2.7.1.2
   ITP + beta-D-Glucosamine → H+ + IDP + D-Glucosamine phosphate  (cytosol)
   Genes: CP092641_1_348

61. dATP:D-glucosamine 6-phosphotransferase, EC 2.7.1.1, 2.7.1.2
   dATP + beta-D-Glucosamine → H+ + D-Glucosamine phosphate + dADP  (cytosol)
   Genes: CP092641_1_348

62. ATP:D-fructose 6-phosphotransferase, EC 2.7.1.1, 2.7.1.2
   ATP + FRUCTOSE → H+ + ADP + 6-O-phosphonato-beta-D-fructofuranose  (cytosol)
   Genes: CP092641_1_348

Subsystem: 1,3-propanediol biosynthesis (engineered)